Vitamin B6 metabolism in Bacteroides vulgatus ERR2221254
Subsystem of AGORA2 Bacteroides vulgatus ERR2221254, a genome-scale metabolic model of Bacteroides vulgatus ERR2221254, version 2.01. It holds 10 reactions and 7 genes.

1. Erythrose 4-phosphate dehydrogenase (E4PD), EC 1.2.1.72
   D-Erythrose 4-phosphate + H2O + NAD+ <-> 4-Phospho-D-erythronate + 2 H+ + NADH  (cytosol)
   Genes: ERR2221254.contigs.RAST.CDS.181

2. Erythronate 4-phosphate (4per) dehydrogenase (PERD), EC 1.1.1.290
   4-Phospho-D-erythronate + NAD+ <-> H+ + NADH + 2-Oxo-3-hydroxy-4-phosphobutanoate  (cytosol)
   Genes: ERR2221254.contigs.RAST.CDS.2606

3. O-Phospho-4-hydroxy-L-threonine:2-oxoglutarate aminotransferase (OHPBAT), EC 2.6.1.52
   L-glutamate + 2-Oxo-3-hydroxy-4-phosphobutanoate <-> 2-Oxoglutarate + O-Phospho-4-hydroxy-L-threonine  (cytosol)
   Genes: ERR2221254.contigs.RAST.CDS.2205

4. 4-Hydroxy-L-threonine synthase (4HTHRS), EC 4.2.3.1
   H2O + O-Phospho-4-hydroxy-L-threonine -> 4-Hydroxy-L-threonine + phosphate  (cytosol)
   Genes: ERR2221254.contigs.RAST.CDS.2125

5. NAD-dependent threonine 4-phosphate dehydrogenase (PHTHRDH), EC 1.1.1.262
   NAD+ + O-Phospho-4-hydroxy-L-threonine <-> 2-Amino-3-oxo-4-phosphonooxybutyrate + H+ + NADH  (cytosol)
   Genes: ERR2221254.contigs.RAST.CDS.1192

6. pyridoxine 5-phosphate synthase (PDX5PSYN), EC 2.6.99.2
   3-Amino-2-oxopropyl phosphate + 1-deoxy-D-xylulose 5-phosphate -> 2 H2O + H+ + Pyridoxine 5-phosphate + phosphate  (cytosol)
   Genes: ERR2221254.contigs.RAST.CDS.3547

7. Pyridoxine biosynthesis glutamine amidotransferase (PLPS), EC 2.4.2.-
   Glyceraldehyde 3-phosphate + L-glutamine + D-ribulose 5-phosphate(2-) -> L-glutamate + 3 H2O + H+ + phosphate + Pyridoxal 5-phosphate  (cytosol)

8. Pyridoxamine Kinase (PYDAMK), EC 2.7.1.35
   ATP + Pyridoxamine -> ADP + H+ + Pyridoxamine 5-phosphate  (cytosol)
   Genes: ERR2221254.contigs.RAST.CDS.2891

9. Pyridoxal Kinase (PYDXK), EC 2.7.1.35
   ATP + Pyridoxal -> ADP + H+ + Pyridoxal 5-phosphate  (cytosol)
   Genes: ERR2221254.contigs.RAST.CDS.2891

10. Pyridoxine Kinase (PYDXNK), EC 2.7.1.35
   ATP + Pyridoxine -> ADP + H+ + Pyridoxine 5-phosphate  (cytosol)
   Genes: ERR2221254.contigs.RAST.CDS.2891

Genes: ERR2221254.contigs.RAST.CDS.2125, ERR2221254.contigs.RAST.CDS.181, ERR2221254.contigs.RAST.CDS.2205, ERR2221254.contigs.RAST.CDS.3547, ERR2221254.contigs.RAST.CDS.2606, ERR2221254.contigs.RAST.CDS.1192, ERR2221254.contigs.RAST.CDS.2891